One subsystem of AGORA2 Bacteroides fragilis CL07T12C05, a genome-scale metabolic model of Bacteroides fragilis CL07T12C05, version 2.01: 3 reactions and 4 genes.

1. 6-phospho-3-hexuloisomerase, EC 5.3.1.27
   D-arabino-6-Phospho-hex-3-ulose <-> D-Fructose 6-phosphate  (cytosol)
   Genes: HMPREF1056_RS10350 or WP_005787643.1
   MetaNetX MNXR85335

2. alpha,beta-Dihydroxyethyl-TPP:formaldehyde glycolaldehydetransferase
   alpha,beta-Dihydroxyethyl-ThDP + formaldehyde <-> glycerone + H+ + Thiamine diphosphate  (cytosol)
   Genes: WP_005796076.1 or WP_005797564.1

3. D-Xylulose-5-phosphate:formaldehyde glycolaldehydetransferase
   formaldehyde + D-xylulose 5-phosphate(2-) <-> glycerone + Glyceraldehyde 3-phosphate  (cytosol)
   Genes: WP_005796076.1 or WP_005797564.1

Genes: HMPREF1056_RS10350, WP_005787643.1, WP_005796076.1, WP_005797564.1

Subsystem: Methane metabolism